Pathway: Biosynthesis of amino acids - Clostridioides difficile 630Derm
KEGG pathway pdf01230
Organism: Clostridioides difficile 630Derm (Prokaryotes > Bacteria > Clostridia > Clostridioides)
The steps and any description are KEGG's general ones. This genome's genes are matched to them by orthology.
Class: Pathway map

## Lysine biosynthesis, succinyl-DAP pathway, aspartate => lysine (module M00016, complete in this genome)
1) L-Aspartate => 4-Phospho-L-aspartate. ATP + L-Aspartate <=> ADP + 4-Phospho-L-aspartate (R00480, EC 2.7.2.4). Catalysed by aspartate kinase: dapG (CD630DERM_13220), lysC (CD630DERM_20540).
2) 4-Phospho-L-aspartate => L-Aspartate 4-semialdehyde. L-Aspartate 4-semialdehyde + Orthophosphate + NADP+ <=> 4-Phospho-L-aspartate + NADPH + H+ (R02291, EC 1.2.1.11). Catalysed by aspartate-semialdehyde dehydrogenase: asd (CD630DERM_32240).
3) L-Aspartate 4-semialdehyde => (2S,4S)-4-Hydroxy-2,3,4,5-tetrahydrodipicolinate. L-Aspartate 4-semialdehyde + Pyruvate <=> (2S,4S)-4-Hydroxy-2,3,4,5-tetrahydrodipicolinate + H2O (R10147, EC 4.3.3.7). Catalysed by 4-hydroxy-tetrahydrodipicolinate synthase: dapA2 (CD630DERM_32230), dapA3 (CD630DERM_32250), dapA4 (CD630DERM_36270).
4) (2S,4S)-4-Hydroxy-2,3,4,5-tetrahydrodipicolinate => 2,3,4,5-Tetrahydrodipicolinate. 2,3,4,5-Tetrahydrodipicolinate + NAD+ + H2O <=> (2S,4S)-4-Hydroxy-2,3,4,5-tetrahydrodipicolinate + NADH + H+ (R04198, EC 1.17.1.8). Catalysed by 4-hydroxy-tetrahydrodipicolinate reductase: dapB1 (CD630DERM_32260), dapB2 (CD630DERM_32290). Alternatively: 2,3,4,5-Tetrahydrodipicolinate + NADP+ + H2O <=> (2S,4S)-4-Hydroxy-2,3,4,5-tetrahydrodipicolinate + NADPH + H+ (R04199, EC 1.17.1.8). Catalysed by 4-hydroxy-tetrahydrodipicolinate reductase: dapB1, dapB2.
5) 2,3,4,5-Tetrahydrodipicolinate => N-Succinyl-2-L-amino-6-oxoheptanedioate. Succinyl-CoA + 2,3,4,5-Tetrahydrodipicolinate + H2O <=> CoA + N-Succinyl-2-L-amino-6-oxoheptanedioate (R04365, EC 2.3.1.117). Catalysed by 2,3,4,5-tetrahydropyridine-2,6-dicarboxylate N-succinyltransferase: dapH (CD630DERM_32270).
6) N-Succinyl-2-L-amino-6-oxoheptanedioate => N-Succinyl-LL-2,6-diaminoheptanedioate. N-Succinyl-LL-2,6-diaminoheptanedioate + 2-Oxoglutarate <=> N-Succinyl-2-L-amino-6-oxoheptanedioate + L-Glutamate (R04475, EC 2.6.1.17). Catalysed by acetylornithine/N-succinyldiaminopimelate aminotransferase: argM (CD630DERM_20310).
7) N-Succinyl-LL-2,6-diaminoheptanedioate => LL-2,6-Diaminoheptanedioate. N-Succinyl-LL-2,6-diaminoheptanedioate + H2O <=> Succinate + LL-2,6-Diaminoheptanedioate (R02734, EC 3.5.1.18). Catalysed by succinyl-diaminopimelate desuccinylase: CD630DERM_01400, CD630DERM_02910, CD630DERM_19720.
8) LL-2,6-Diaminoheptanedioate <=> meso-2,6-Diaminoheptanedioate (R02735, EC 5.1.1.7). Catalysed by diaminopimelate epimerase: dapF (CD630DERM_25900).
9) meso-2,6-Diaminoheptanedioate => L-Lysine. meso-2,6-Diaminoheptanedioate <=> L-Lysine + CO2 (R00451, EC 4.1.1.20). Catalysed by diaminopimelate decarboxylase: CD630DERM_18080, lysA (CD630DERM_20530).

## Glycolysis, core module involving three-carbon compounds (module M00002, complete in this genome)
1) Glycerone phosphate <=> D-Glyceraldehyde 3-phosphate. D-Glyceraldehyde 3-phosphate <=> Glycerone phosphate (R01015, EC 5.3.1.1). Catalysed by triosephosphate isomerase (TIM): tpi (CD630DERM_31720).
2) D-Glyceraldehyde 3-phosphate <=> 3-Phospho-D-glyceroyl phosphate. D-Glyceraldehyde 3-phosphate + Orthophosphate + NAD+ <=> 3-Phospho-D-glyceroyl phosphate + NADH + H+ (R01061, EC 1.2.1.12, 1.2.1.59). Catalysed by glyceraldehyde 3-phosphate dehydrogenase (phosphorylating): gapA (CD630DERM_31740); glyceraldehyde-3-phosphate dehydrogenase (NAD(P)+) (phosphorylating): gapB (CD630DERM_17670). Alternatively: D-Glyceraldehyde 3-phosphate + Orthophosphate + NADP+ <=> 3-Phospho-D-glyceroyl phosphate + NADPH + H+ (R01063, EC 1.2.1.59). Catalysed by glyceraldehyde-3-phosphate dehydrogenase (NAD(P)+) (phosphorylating): gapB.
3) 3-Phospho-D-glyceroyl phosphate <=> 3-Phospho-D-glycerate. ATP + 3-Phospho-D-glycerate <=> ADP + 3-Phospho-D-glyceroyl phosphate (R01512, EC 2.7.2.3). Catalysed by phosphoglycerate kinase: pgk (CD630DERM_31730).
4) 3-Phospho-D-glycerate <=> 2-Phospho-D-glycerate. 2-Phospho-D-glycerate <=> 3-Phospho-D-glycerate (R01518, EC 5.4.2.12). Catalysed by 2,3-bisphosphoglycerate-independent phosphoglycerate mutase: gpmI (CD630DERM_31710).
5) 2-Phospho-D-glycerate <=> Phosphoenolpyruvate. 2-Phospho-D-glycerate <=> Phosphoenolpyruvate + H2O (R00658, EC 4.2.1.11). Catalysed by enolase 1/2/3: eno (CD630DERM_31700).
6) Phosphoenolpyruvate => Pyruvate. ATP + Pyruvate <=> ADP + Phosphoenolpyruvate (R00200, EC 2.7.1.40). Catalysed by pyruvate kinase: pyk (CD630DERM_33940).

## Ornithine biosynthesis, glutamate => ornithine (module M00028, complete in this genome)
1) L-Glutamate => N-Acetyl-L-glutamate. Acetyl-CoA + L-Glutamate <=> CoA + N-Acetyl-L-glutamate (R00259, EC 2.3.1.1). Catalysed by glutamate N-acetyltransferase / amino-acid N-acetyltransferase: argJ (CD630DERM_20330).
2) N-Acetyl-L-glutamate => N-Acetyl-L-glutamate 5-phosphate. ATP + N-Acetyl-L-glutamate <=> ADP + N-Acetyl-L-glutamate 5-phosphate (R02649, EC 2.7.2.8). Catalysed by acetylglutamate kinase: argB (CD630DERM_20320).
3) N-Acetyl-L-glutamate 5-phosphate => N-Acetyl-L-glutamate 5-semialdehyde. N-Acetyl-L-glutamate 5-semialdehyde + Orthophosphate + NADP+ <=> N-Acetyl-L-glutamate 5-phosphate + NADPH + H+ (R03443, EC 1.2.1.38). Catalysed by N-acetyl-gamma-glutamyl-phosphate reductase: argC (CD630DERM_20340).
4) N-Acetyl-L-glutamate 5-semialdehyde => N-Acetylornithine. N-Acetylornithine + 2-Oxoglutarate <=> N-Acetyl-L-glutamate 5-semialdehyde + L-Glutamate (R02283, EC 2.6.1.11). Catalysed by acetylornithine/N-succinyldiaminopimelate aminotransferase: argM.
5) N-Acetylornithine => L-Ornithine. N-Acetylornithine + H2O <=> Acetate + L-Ornithine (R00669, EC 3.5.1.16). Catalysed by acetylornithine deacetylase: argE (CD630DERM_03030). Alternatively: N-Acetylornithine + L-Glutamate <=> L-Ornithine + N-Acetyl-L-glutamate (R02282, EC 2.3.1.35). Catalysed by glutamate N-acetyltransferase / amino-acid N-acetyltransferase: argJ.

## Threonine biosynthesis, aspartate => homoserine => threonine (module M00018, complete in this genome)
1) L-Aspartate => 4-Phospho-L-aspartate. Reaction R00480 (dapG, lysC), as in step 1 of module M00016.
2) 4-Phospho-L-aspartate => L-Aspartate 4-semialdehyde. Reaction R02291 (asd), as in step 2 of module M00016.
3) L-Aspartate 4-semialdehyde => L-Homoserine. L-Homoserine + NAD+ <=> L-Aspartate 4-semialdehyde + NADH + H+ (R01773, EC 1.1.1.3). Catalysed by homoserine dehydrogenase: hom1 (CD630DERM_11660), hom2 (CD630DERM_15800). Alternatively: L-Homoserine + NADP+ <=> L-Aspartate 4-semialdehyde + NADPH + H+ (R01775, EC 1.1.1.3). Catalysed by homoserine dehydrogenase: hom1, hom2.
4) L-Homoserine => O-Phospho-L-homoserine. ATP + L-Homoserine <=> ADP + O-Phospho-L-homoserine (R01771, EC 2.7.1.39). Catalysed by homoserine kinase: thrB (CD630DERM_21190).
5) O-Phospho-L-homoserine => L-Threonine. O-Phospho-L-homoserine + H2O <=> L-Threonine + Orthophosphate (R01466, EC 4.2.3.1). Catalysed by threonine synthase: thrC (CD630DERM_21180).

## Pentose phosphate pathway, non-oxidative phase, fructose-6P => ribose-5P (module M00007, complete in this genome)
1) D-Fructose 6-phosphate + D-Glyceraldehyde 3-phosphate <=> D-Erythrose 4-phosphate + D-Xylulose 5-phosphate (R01067, EC 2.2.1.1). Catalysed by transketolase: tkt' (CD630DERM_23210), tkt1 (CD630DERM_23220), tkt2 (CD630DERM_34590), tkt3 (CD630DERM_34600).
2) D-Erythrose 4-phosphate + D-Fructose 6-phosphate <=> Sedoheptulose 7-phosphate + D-Glyceraldehyde 3-phosphate. Sedoheptulose 7-phosphate + D-Glyceraldehyde 3-phosphate <=> D-Erythrose 4-phosphate + D-Fructose 6-phosphate (R08575, EC 2.2.1.2). Catalysed by transaldolase: tal (CD630DERM_23290).
3) Sedoheptulose 7-phosphate + D-Glyceraldehyde 3-phosphate <=> D-Ribose 5-phosphate + D-Xylulose 5-phosphate (R01641, EC 2.2.1.1). Catalysed by transketolase: tkt', tkt1, tkt2, tkt3.
4) D-Xylulose 5-phosphate <=> D-Ribulose 5-phosphate. D-Ribulose 5-phosphate <=> D-Xylulose 5-phosphate (R01529, EC 5.1.3.1). Catalysed by ribulose-phosphate 3-epimerase: rpe (CD630DERM_23190), rpe1 (CD630DERM_25750).
5) D-Ribulose 5-phosphate <=> D-Ribose 5-phosphate. D-Ribose 5-phosphate <=> D-Ribulose 5-phosphate (R01056, EC 5.3.1.6). Catalysed by ribose 5-phosphate isomerase B: rpiB1 (CD630DERM_23200), rpiB2 (CD630DERM_34800).

## Tyrosine biosynthesis, chorismate => HPP => tyrosine (module M00025, complete in this genome)
1) Chorismate <=> Prephenate (R01715, EC 5.4.99.5). Catalysed by chorismate mutase / prephenate dehydratase: pheA (CD630DERM_18360).
2) Prephenate => 3-(4-Hydroxyphenyl)pyruvate. Prephenate + NAD+ <=> 3-(4-Hydroxyphenyl)pyruvate + CO2 + NADH + H+ (R01728, EC 1.3.1.12). Catalysed by prephenate dehydrogenase: tyrC (CD630DERM_18390).
3) 3-(4-Hydroxyphenyl)pyruvate => L-Tyrosine. L-Tyrosine + 2-Oxoglutarate <=> 3-(4-Hydroxyphenyl)pyruvate + L-Glutamate (R00734, EC 2.6.1.1, 2.6.1.57, 2.6.1.9). Catalysed by aspartate aminotransferase: aspC (CD630DERM_01070), aspB (CD630DERM_13390); histidinol-phosphate aminotransferase: hisC (CD630DERM_15490), hisC (CD630DERM_22000); aromatic-amino-acid transaminase: CD630DERM_23820; aspartate aminotransferase: CD630DERM_28280.

## Arginine biosynthesis, ornithine => arginine (module M00844, complete in this genome)
1) Carbamoyl phosphate + L-Ornithine => L-Citrulline. Carbamoyl phosphate + L-Ornithine <=> Orthophosphate + L-Citrulline (R01398, EC 2.1.3.3). Catalysed by ornithine carbamoyltransferase: argF (CD630DERM_20300).
2) L-Citrulline + L-Aspartate => N-(L-Arginino)succinate. ATP + L-Citrulline + L-Aspartate <=> AMP + Diphosphate + N-(L-Arginino)succinate (R01954, EC 6.3.4.5). Catalysed by argininosuccinate synthase: argG (CD630DERM_17850).
3) N-(L-Arginino)succinate => L-Arginine + Fumarate. N-(L-Arginino)succinate <=> Fumarate + L-Arginine (R01086, EC 4.3.2.1). Catalysed by argininosuccinate lyase: argH (CD630DERM_25000).

## Cysteine biosynthesis, serine => cysteine (module M00021, complete in this genome)
1) L-Serine => O-Acetyl-L-serine. L-Serine + Acetyl-CoA <=> O-Acetyl-L-serine + CoA (R00586, EC 2.3.1.30). Catalysed by serine O-acetyltransferase: cysE (CD630DERM_15950).
2) O-Acetyl-L-serine + Hydrogen sulfide => L-Cysteine. O-Acetyl-L-serine + Hydrogen sulfide <=> L-Cysteine + Acetate (R00897, EC 2.5.1.47). Catalysed by cysteine synthase: cysK (CD630DERM_15940), cysM (CD630DERM_16650).

## Valine/isoleucine biosynthesis, pyruvate => valine / 2-oxobutanoate => isoleucine (module M00019, partly present)
1) Pyruvate => (S)-2-Acetolactate. (S)-2-Acetolactate + CO2 <=> 2 Pyruvate (R00226, EC 2.2.1.6). Catalysed by acetolactate synthase I/II/III large subunit: ilvB (CD630DERM_15660).
2) (S)-2-Acetolactate <=> 3-Hydroxy-3-methyl-2-oxobutanoic acid (R05071, EC 1.1.1.86). Catalysed by ketol-acid reductoisomerase: ilvC (CD630DERM_15650).
3) 3-Hydroxy-3-methyl-2-oxobutanoic acid => (R)-2,3-Dihydroxy-3-methylbutanoate. (R)-2,3-Dihydroxy-3-methylbutanoate + NADP+ <=> 3-Hydroxy-3-methyl-2-oxobutanoic acid + NADPH + H+ (R04440, EC 1.1.1.86). Catalysed by ketol-acid reductoisomerase: ilvC.
Alternative to steps 2-3: (S)-2-Acetolactate => (R)-2,3-Dihydroxy-3-methylbutanoate. (R)-2,3-Dihydroxy-3-methylbutanoate + NADP+ <=> (S)-2-Acetolactate + NADPH + H+ (R04439, EC 1.1.1.86). Catalysed by ketol-acid reductoisomerase: ilvC.
4) (R)-2,3-Dihydroxy-3-methylbutanoate => 3-Methyl-2-oxobutanoic acid. (R)-2,3-Dihydroxy-3-methylbutanoate <=> 3-Methyl-2-oxobutanoic acid + H2O (R04441, EC 4.2.1.9). Catalysed by dihydroxy-acid dehydratase: ilvD (CD630DERM_20140).
5) 3-Methyl-2-oxobutanoic acid <=> L-Valine. Reaction R01214. No gene is listed for this step.
6) New starting compound: 2-Oxobutanoate => (S)-2-Aceto-2-hydroxybutanoate. Pyruvate + 2-Oxobutanoate <=> (S)-2-Aceto-2-hydroxybutanoate + CO2 (R08648, EC 2.2.1.6). Catalysed by acetolactate synthase I/II/III large subunit: ilvB.
7) (S)-2-Aceto-2-hydroxybutanoate <=> (R)-3-Hydroxy-3-methyl-2-oxopentanoate (R05069, EC 1.1.1.86). Catalysed by ketol-acid reductoisomerase: ilvC.
8) (R)-3-Hydroxy-3-methyl-2-oxopentanoate => (R)-2,3-Dihydroxy-3-methylpentanoate. (R)-2,3-Dihydroxy-3-methylpentanoate + NADP+ <=> (R)-3-Hydroxy-3-methyl-2-oxopentanoate + NADPH + H+ (R05068, EC 1.1.1.86). Catalysed by ketol-acid reductoisomerase: ilvC.
9) (R)-2,3-Dihydroxy-3-methylpentanoate => (S)-3-Methyl-2-oxopentanoic acid. (R)-2,3-Dihydroxy-3-methylpentanoate <=> (S)-3-Methyl-2-oxopentanoic acid + H2O (R05070, EC 4.2.1.9). Catalysed by dihydroxy-acid dehydratase: ilvD.
10) (S)-3-Methyl-2-oxopentanoic acid <=> L-Isoleucine. Reaction R02199. No gene is listed for this step.

## Histidine biosynthesis, PRPP => histidine (module M00026, partly present)
1) 5-Phospho-alpha-D-ribose 1-diphosphate => 1-(5-Phospho-D-ribosyl)-ATP. 1-(5-Phospho-D-ribosyl)-ATP + Diphosphate <=> ATP + 5-Phospho-alpha-D-ribose 1-diphosphate (R01071, EC 2.4.2.17). Catalysed by ATP phosphoribosyltransferase: hisG (CD630DERM_15480); ATP phosphoribosyltransferase regulatory subunit: hisZ (CD630DERM_15470).
2) 1-(5-Phospho-D-ribosyl)-ATP => Phosphoribosyl-AMP. 1-(5-Phospho-D-ribosyl)-ATP + H2O <=> Phosphoribosyl-AMP + Diphosphate (R04035, EC 3.6.1.31). Catalysed by phosphoribosyl-AMP cyclohydrolase / phosphoribosyl-ATP pyrophosphohydrolase: hisI (CD630DERM_15540).
3) Phosphoribosyl-AMP => 5-(5-Phospho-D-ribosylaminoformimino)-1-(5-phosphoribosyl)-imidazole-4-carboxamide. Phosphoribosyl-AMP + H2O <=> 5-(5-Phospho-D-ribosylaminoformimino)-1-(5-phosphoribosyl)-imidazole-4-carboxamide (R04037, EC 3.5.4.19). Catalysed by phosphoribosyl-AMP cyclohydrolase / phosphoribosyl-ATP pyrophosphohydrolase: hisI.
4) 5-(5-Phospho-D-ribosylaminoformimino)-1-(5-phosphoribosyl)-imidazole-4-carboxamide <=> N-(5'-Phospho-D-1'-ribulosylformimino)-5-amino-1-(5''-phospho-D-ribosyl)-4-imidazolecarboxamide (R04640, EC 5.3.1.16). Catalysed by phosphoribosylformimino-5-aminoimidazole carboxamide ribotide isomerase: hisA (CD630DERM_15520).
5) N-(5'-Phospho-D-1'-ribulosylformimino)-5-amino-1-(5''-phospho-D-ribosyl)-4-imidazolecarboxamide => D-erythro-1-(Imidazol-4-yl)glycerol 3-phosphate. N-(5'-Phospho-D-1'-ribulosylformimino)-5-amino-1-(5''-phospho-D-ribosyl)-4-imidazolecarboxamide + L-Glutamine <=> D-erythro-1-(Imidazol-4-yl)glycerol 3-phosphate + 1-(5'-Phosphoribosyl)-5-amino-4-imidazolecarboxamide + L-Glutamate (R04558, EC 4.3.2.10). Catalysed by imidazole glycerol-phosphate synthase subunit HisF: hisF (CD630DERM_15530); imidazole glycerol-phosphate synthase subunit HisH: hisH (CD630DERM_15510).
6) D-erythro-1-(Imidazol-4-yl)glycerol 3-phosphate => 3-(Imidazol-4-yl)-2-oxopropyl phosphate. D-erythro-1-(Imidazol-4-yl)glycerol 3-phosphate <=> 3-(Imidazol-4-yl)-2-oxopropyl phosphate + H2O (R03457, EC 4.2.1.19). Catalysed by imidazoleglycerol-phosphate dehydratase: hisB (CD630DERM_15500).
7) 3-(Imidazol-4-yl)-2-oxopropyl phosphate => L-Histidinol phosphate. L-Histidinol phosphate + 2-Oxoglutarate <=> 3-(Imidazol-4-yl)-2-oxopropyl phosphate + L-Glutamate (R03243, EC 2.6.1.9). Catalysed by histidinol-phosphate aminotransferase: hisC.
8) L-Histidinol phosphate => L-Histidinol. L-Histidinol phosphate + H2O <=> L-Histidinol + Orthophosphate (R03013, EC 3.1.3.15). Catalysed by histidinol-phosphatase (PHP family): hisK (CD630DERM_07370), CD630DERM_10690, CD630DERM_21910.
9) L-Histidinol => L-Histidinal. Reaction R03012. No gene is listed for this step.
10) L-Histidinal => L-Histidine. Reaction R01163. No gene is listed for this step.

## Methionine biosynthesis, aspartate => homoserine => methionine (module M00017, partly present)
1) L-Aspartate => 4-Phospho-L-aspartate. Reaction R00480 (dapG, lysC), as in step 1 of module M00016.
2) 4-Phospho-L-aspartate => L-Aspartate 4-semialdehyde. Reaction R02291 (asd), as in step 2 of module M00016.
3) L-Aspartate 4-semialdehyde => L-Homoserine. Reaction R01773 (hom1, hom2), as in step 3 of module M00018. Alternatively: Reaction R01775 (hom1, hom2), as in step 3 of module M00018.
4) L-Homoserine => O-Succinyl-L-homoserine. Succinyl-CoA + L-Homoserine <=> CoA + O-Succinyl-L-homoserine (R01777, EC 2.3.1.46). Catalysed by homoserine O-succinyltransferase/O-acetyltransferase: metA (CD630DERM_18260).
5) O-Succinyl-L-homoserine => L-Cystathionine. Reaction R03260. No gene is listed for this step.
6) From the product of step 3: L-Homoserine => O-Phospho-L-homoserine. Reaction R01771 (thrB), as in step 4 of module M00018.
7) O-Phospho-L-homoserine => L-Cystathionine. Reaction R13363. No gene is listed for this step.
8) L-Cystathionine => L-Homocysteine. L-Cystathionine + H2O <=> L-Homocysteine + Ammonia + Pyruvate (R01286, EC 4.4.1.13). Catalysed by cysteine-S-conjugate beta-lyase: CD630DERM_24840, CD630DERM_26960, CD630DERM_27330, malY (CD630DERM_30290), CD630DERM_34410.
9) L-Homocysteine => L-Methionine. 5-Methyltetrahydrofolate + L-Homocysteine <=> Tetrahydrofolate + L-Methionine (R00946, EC 2.1.1.13). Catalysed by 5-methyltetrahydrofolate--homocysteine methyltransferase: CD630DERM_35960.

## Shikimate pathway, phosphoenolpyruvate + erythrose-4P => chorismate (module M00022, partly present)
1) Phosphoenolpyruvate + D-Erythrose 4-phosphate => 2-Dehydro-3-deoxy-D-arabino-heptonate 7-phosphate. Phosphoenolpyruvate + D-Erythrose 4-phosphate + H2O <=> 2-Dehydro-3-deoxy-D-arabino-heptonate 7-phosphate + Orthophosphate (R01826, EC 2.5.1.54). Catalysed by 3-deoxy-7-phosphoheptulonate synthase: aroF (CD630DERM_14530), aroF1 (CD630DERM_18320).
2) 2-Dehydro-3-deoxy-D-arabino-heptonate 7-phosphate => 3-Dehydroquinate. 2-Dehydro-3-deoxy-D-arabino-heptonate 7-phosphate <=> 3-Dehydroquinate + Orthophosphate (R03083, EC 4.2.3.4). Catalysed by 3-dehydroquinate synthase: aroB (CD630DERM_18330).
3) 3-Dehydroquinate => 3-Dehydroshikimate. 3-Dehydroquinate <=> 3-Dehydroshikimate + H2O (R03084, EC 4.2.1.10). Catalysed by 3-dehydroquinate dehydratase I: aroD (CD630DERM_22170).
4) 3-Dehydroshikimate => Shikimate. Reaction R02413. No gene is listed for this step.
5) Shikimate => Shikimate 3-phosphate. ATP + Shikimate <=> ADP + Shikimate 3-phosphate (R02412, EC 2.7.1.71). Catalysed by shikimate kinase: aroK (CD630DERM_18380).
6) Shikimate 3-phosphate => 5-O-(1-Carboxyvinyl)-3-phosphoshikimate. Phosphoenolpyruvate + Shikimate 3-phosphate <=> Orthophosphate + 5-O-(1-Carboxyvinyl)-3-phosphoshikimate (R03460, EC 2.5.1.19). Catalysed by 3-phosphoshikimate 1-carboxyvinyltransferase: aroA (CD630DERM_18340).
7) 5-O-(1-Carboxyvinyl)-3-phosphoshikimate => Chorismate. 5-O-(1-Carboxyvinyl)-3-phosphoshikimate <=> Chorismate + Orthophosphate (R01714, EC 4.2.3.5). Catalysed by chorismate synthase: aroC (CD630DERM_18350).

## Phenylalanine biosynthesis, chorismate => phenylpyruvate => phenylalanine (module M00024, partly present)
1) Chorismate => Prephenate. Reaction R01715 (pheA), as in step 1 of module M00025.
2) Prephenate => Phenylpyruvate. Prephenate <=> Phenylpyruvate + H2O + CO2 (R01373, EC 4.2.1.51). Catalysed by chorismate mutase / prephenate dehydratase: pheA.
3) Phenylpyruvate => L-Phenylalanine. L-Phenylalanine + 2-Oxoglutarate <=> Phenylpyruvate + L-Glutamate (R00694, EC 2.6.1.1, 2.6.1.57, 2.6.1.9). Catalysed by aspartate aminotransferase: aspC, aspB; histidinol-phosphate aminotransferase: hisC; aromatic-amino-acid transaminase: CD630DERM_23820; aspartate aminotransferase: CD630DERM_28280.

## Isoleucine biosynthesis, pyruvate => 2-oxobutanoate (module M00535, partly present)
1) Pyruvate => (R)-2-Methylmalate. Reaction R07399. No gene is listed for this step.
2) (R)-2-Methylmalate => 2-Methylmaleate. (R)-2-Methylmalate <=> 2-Methylmaleate + H2O (R03896, EC 4.2.1.35). Catalysed by 3-isopropylmalate/(R)-2-methylmalate dehydratase large subunit: leuC (CD630DERM_09900); 3-isopropylmalate/(R)-2-methylmalate dehydratase small subunit: leuD (CD630DERM_09910).
3) 2-Methylmaleate => D-erythro-3-Methylmalate. 2-Methylmaleate + H2O <=> D-erythro-3-Methylmalate (R03898, EC 4.2.1.35). Catalysed by 3-isopropylmalate/(R)-2-methylmalate dehydratase large subunit: leuC; 3-isopropylmalate/(R)-2-methylmalate dehydratase small subunit: leuD.
4) D-erythro-3-Methylmalate => 2-Oxobutanoate. 2-Oxobutanoate + CO2 + NADH + H+ <=> D-erythro-3-Methylmalate + NAD+ (R00994, EC 1.1.1.85). Catalysed by 3-isopropylmalate dehydrogenase: leuB (CD630DERM_09920).

## Cysteine biosynthesis, methionine => cysteine (module M00609, partly present)
1) L-Methionine => S-Adenosyl-L-methionine. Orthophosphate + Diphosphate + S-Adenosyl-L-methionine <=> ATP + L-Methionine + H2O (R00177, EC 2.5.1.6). Catalysed by S-adenosylmethionine synthetase: metK (CD630DERM_01300).
2) S-Adenosyl-L-methionine => S-Adenosyl-L-homocysteine. Reaction R10404. No gene is listed for this step.
3) S-Adenosyl-L-homocysteine => S-Ribosyl-L-homocysteine. S-Adenosyl-L-homocysteine + H2O <=> S-Ribosyl-L-homocysteine + Adenine (R00194, EC 3.2.2.9). Catalysed by adenosylhomocysteine nucleosidase: mtnN (CD630DERM_26110).
4) S-Ribosyl-L-homocysteine => L-Homocysteine. S-Ribosyl-L-homocysteine <=> (S)-4,5-Dihydroxypentane-2,3-dione + L-Homocysteine (R01291, EC 4.4.1.21). Catalysed by S-ribosylhomocysteine lyase: luxS (CD630DERM_35980).
5) L-Homocysteine => L-Cystathionine. Reaction R10305. No gene is listed for this step.
6) L-Cystathionine => L-Cysteine. Reaction R01001. No gene is listed for this step.

## Serine biosynthesis, glycerate-3P => serine (module M00020, partly present)
1) 3-Phospho-D-glycerate <=> 3-Phosphonooxypyruvate. 3-Phospho-D-glycerate + NAD+ <=> 3-Phosphonooxypyruvate + NADH + H+ (R01513, EC 1.1.1.95). Catalysed by D-3-phosphoglycerate dehydrogenase / 2-oxoglutarate reductase: serA (CD630DERM_09950).
2) 3-Phosphonooxypyruvate <=> O-Phospho-L-serine. Reaction R04173. No gene is listed for this step.
3) O-Phospho-L-serine => L-Serine. O-Phospho-L-serine + H2O <=> L-Serine + Orthophosphate (R00582, EC 3.1.3.3). Catalysed by phosphoserine phosphatase: CD630DERM_02410; phosphoserine phosphatase: CD630DERM_18140.

## Formaldehyde assimilation, ribulose monophosphate pathway (module M00345, partly present)
1) D-Ribulose 5-phosphate + Formaldehyde <=> D-arabino-Hex-3-ulose 6-phosphate. Reaction R05338. No gene is listed for this step.
2) D-arabino-Hex-3-ulose 6-phosphate <=> D-Fructose 6-phosphate. Reaction R05339. No gene is listed for this step.
3) D-Fructose 6-phosphate <=> D-Fructose 1,6-bisphosphate. ATP + D-Fructose 6-phosphate <=> ADP + D-Fructose 1,6-bisphosphate (R00756, EC 2.7.1.11). Catalysed by 6-phosphofructokinase 1: pfkA (CD630DERM_33950); ATP-dependent phosphofructokinase / diphosphate-dependent phosphofructokinase: CD630DERM_31100.
4) D-Fructose 1,6-bisphosphate <=> D-Glyceraldehyde 3-phosphate. D-Fructose 1,6-bisphosphate <=> Glycerone phosphate + D-Glyceraldehyde 3-phosphate (R01068, EC 4.1.2.13). Catalysed by fructose-bisphosphate aldolase, class II: fba (CD630DERM_04030), CD630DERM_31350.

## Citrate cycle, first carbon oxidation, oxaloacetate => 2-oxoglutarate (module M00010, partly present)
1) Oxaloacetate + Acetyl-CoA => Citrate. Reaction R00351. No gene is listed for this step.
2) Citrate => Isocitrate. Citrate <=> cis-Aconitate + H2O (R01325, EC 4.2.1.3). Catalysed by aconitate hydratase: acnB (CD630DERM_08330). Then: Isocitrate <=> cis-Aconitate + H2O (R01900, EC 4.2.1.3). Catalysed by aconitate hydratase: acnB. Alternatively: Citrate <=> Isocitrate (R01324, EC 4.2.1.3). Catalysed by aconitate hydratase: acnB.
3) Isocitrate => 2-Oxoglutarate. Isocitrate + NAD+ <=> 2-Oxoglutarate + CO2 + NADH + H+ (R00709, EC 1.1.1.41). Catalysed by isocitrate dehydrogenase (NAD+): icd (CD630DERM_08340).

## Further reactions
N6-Acetyl-LL-2,6-diaminoheptanedioate => LL-2,6-Diaminoheptanedioate. N6-Acetyl-LL-2,6-diaminoheptanedioate + H2O <=> Acetate + LL-2,6-Diaminoheptanedioate (R02733, EC 3.5.1.47). Catalysed by N-acetyldiaminopimelate deacetylase: CD630DERM_32210.
N-Acetyl-L-citrulline => L-Citrulline. N-Acetyl-L-citrulline + H2O <=> Acetate + L-Citrulline (R09107, EC 3.5.1.16). Catalysed by acetylornithine deacetylase: argE.
L-Threonine => 2-Oxobutanoate. L-Threonine <=> 2-Oxobutanoate + Ammonia (R00996, EC 4.3.1.19). Catalysed by threonine dehydratase: tdcB (CD630DERM_25140).
(S)-1-Pyrroline-5-carboxylate => L-Proline. L-Proline + NADP+ <=> (S)-1-Pyrroline-5-carboxylate + NADPH + H+ (R01251, EC 1.5.1.2). Catalysed by pyrroline-5-carboxylate reductase: proC (CD630DERM_14950), proC1 (CD630DERM_32810).
Prephenate => L-Arogenate. Oxaloacetate + L-Arogenate <=> L-Aspartate + Prephenate (R01731, EC 2.6.1.57). Catalysed by aromatic-amino-acid transaminase: CD630DERM_23820.
L-Arogenate => L-Phenylalanine. L-Arogenate <=> L-Phenylalanine + H2O + CO2 (R00691, EC 4.2.1.51). Catalysed by chorismate mutase / prephenate dehydratase: pheA.
D-Ribose 5-phosphate => 5-Phospho-alpha-D-ribose 1-diphosphate. ATP + D-Ribose 5-phosphate <=> AMP + 5-Phospho-alpha-D-ribose 1-diphosphate (R01049, EC 2.7.6.1). Catalysed by ribose-phosphate pyrophosphokinase: prs (CD630DERM_35140).
Pyruvate => Oxaloacetate. ATP + Pyruvate + HCO3- <=> ADP + Orthophosphate + Oxaloacetate (R00344, EC 6.4.1.1). Catalysed by pyruvate carboxylase: pycA (CD630DERM_00210).
3-Methyl-2-oxobutanoic acid => alpha-Isopropylmalate. alpha-Isopropylmalate + CoA <=> Acetyl-CoA + 3-Methyl-2-oxobutanoic acid + H2O (R01213, EC 2.3.3.13). Catalysed by 2-isopropylmalate synthase: leuA (CD630DERM_09890).
alpha-Isopropylmalate => (2R,3S)-3-Isopropylmalate. (2R,3S)-3-Isopropylmalate <=> alpha-Isopropylmalate (R10170, EC 4.2.1.33). Catalysed by 3-isopropylmalate/(R)-2-methylmalate dehydratase large subunit: leuC; 3-isopropylmalate/(R)-2-methylmalate dehydratase small subunit: leuD.
(2R,3S)-3-Isopropylmalate => 4-Methyl-2-oxopentanoate. (2R,3S)-3-Isopropylmalate + NAD+ <=> 4-Methyl-2-oxopentanoate + CO2 + NADH + H+ (R10052, EC 1.1.1.85). Catalysed by 3-isopropylmalate dehydrogenase: leuB.
L-Aspartate <=> Oxaloacetate. L-Aspartate + 2-Oxoglutarate <=> Oxaloacetate + L-Glutamate (R00355, EC 2.6.1.1). Catalysed by aspartate aminotransferase: aspC, aspB; aspartate aminotransferase: CD630DERM_28280.
L-Aspartate => L-Alanine. L-Aspartate <=> L-Alanine + CO2 (R00397, EC 4.1.1.12). Catalysed by aspartate 4-decarboxylase: CD630DERM_25150.
L-Aspartate => L-Asparagine. ATP + L-Aspartate + Ammonia <=> AMP + Diphosphate + L-Asparagine (R00483, EC 6.3.1.1). Catalysed by aspartate--ammonia ligase: asnA (CD630DERM_26950).
L-Aspartate => L-Asparagine. ATP + L-Aspartate + L-Glutamine + H2O <=> AMP + Diphosphate + L-Asparagine + L-Glutamate (R00578, EC 6.3.5.4). Catalysed by asparagine synthase (glutamine-hydrolysing): asnB (CD630DERM_03910), asnB1 (CD630DERM_16320).
L-Glutamate => L-Glutamine. ATP + L-Glutamate + Ammonia <=> ADP + Orthophosphate + L-Glutamine (R00253, EC 6.3.1.2). Catalysed by glutamine synthetase: glnA (CD630DERM_13430).
L-Glutamine => L-Glutamate. 2 L-Glutamate + NADP+ <=> L-Glutamine + 2-Oxoglutarate + NADPH + H+ (R00114, EC 1.4.1.13). Catalysed by glutamate synthase (NADPH) small chain: aspB1 (CD630DERM_15370).
L-Threonine <=> Glycine. L-Threonine <=> Glycine + Acetaldehyde (R00751, EC 4.1.2.48). Catalysed by threonine aldolase: ltaE (CD630DERM_25910).
Glycine <=> L-Serine. 5,10-Methylenetetrahydrofolate + Glycine + H2O <=> Tetrahydrofolate + L-Serine (R00945, EC 2.1.2.1). Catalysed by glycine hydroxymethyltransferase: glyA (CD630DERM_27260), glyA1 (CD630DERM_28340).
L-Serine => Pyruvate. L-Serine <=> Pyruvate + Ammonia (R00220, EC 4.3.1.17, 4.3.1.19). Catalysed by L-serine dehydratase: sdaB (CD630DERM_32220); threonine dehydratase: tdcB.
(S)-1-Pyrroline-5-carboxylate => L-Proline. L-Proline + NAD+ <=> (S)-1-Pyrroline-5-carboxylate + NADH + H+ (R01248, EC 1.5.1.2). Catalysed by pyrroline-5-carboxylate reductase: proC, proC1.
O-Phospho-L-serine => L-Cysteine. O-Phospho-L-serine + Hydrogen sulfide <=> L-Cysteine + Orthophosphate (R07274, EC 2.5.1.47). Catalysed by cysteine synthase: cysK, cysM.

## Modules complete in this genome
Cysteine biosynthesis, serine => cysteine (M00021)
Tyrosine biosynthesis, chorismate => HPP => tyrosine (M00025)
Ornithine biosynthesis, glutamate => ornithine (M00028)
Glycolysis, core module involving three-carbon compounds (M00002)
PRPP biosynthesis, ribose-5P => PRPP (M00005)
Pentose phosphate pathway, non-oxidative phase, fructose-6P => ribose-5P (M00007)
Lysine biosynthesis, succinyl-DAP pathway, aspartate => lysine (M00016)
Threonine biosynthesis, aspartate => homoserine => threonine (M00018)
Leucine biosynthesis, 2-oxoisovalerate => 2-oxoisocaproate (M00432)
Arginine biosynthesis, ornithine => arginine (M00844)
